Cardiolipin Biosynthesis CL(i-12:0/a-15:0/i-19:0/a-21:0) (SMP0050006, PW050914)

Organism: Homo sapiens
Category: Disease

Description:
Cardiolipin (CL) is an important component of the inner mitochondrial membrane where it constitutes about 20% of the total lipid composition. It is essential for the optimal function of numerous enzymes that are involved in mitochondrial energy metabolism. (Wikipedia) Cardiolipin biosynthesis occurs mainly in the mitochondria, but there also exists an alternative synthesis route for CDP-diacylglycerol that takes place in the endoplasmic reticulum. This second route may supplement this pathway. All membrane-localized enzymes are coloured dark green in the image. First, dihydroxyacetone phosphate (or glycerone phosphate) from glycolysis is used by the cytosolic enzyme glycerol-3-phosphate dehydrogenase [NAD(+)] to synthesize sn-glycerol 3-phosphate. Second, the mitochondrial outer membrane enzyme glycerol-3-phosphate acyltransferase esterifies an acyl-group to the sn-1 position of sn-glycerol 3-phosphate to form 1-acyl-sn-glycerol 3-phosphate (lysophosphatidic acid or LPA). Third, the enzyme 1-acyl-sn-glycerol-3-phosphate acyltransferase converts LPA into phosphatidic acid (PA or 1,2-diacyl-sn-glycerol 3-phosphate) by esterifying an acyl-group to the sn-2 position of the glycerol backbone. PA is then transferred to the inner mitochondrial membrane to continue cardiolipin synthesis. Fourth, magnesium-dependent phosphatidate cytidylyltransferase catalyzes the conversion of PA into CDP-diacylglycerol. Fifth, CDP-diacylglycerol--glycerol-3-phosphate 3-phosphatidyltransferase synthesizes phosphatidylglycerophosphate (PGP). Sixth, phosphatidylglycerophosphatase and protein-tyrosine phosphatase dephosphorylates PGP to form phosphatidylglycerol (PG). Last, cardiolipin synthase catalyzes the synthesis of cardiolipin by transferring a phosphatidyl group from a second CDP-diacylglycerol to PG. It requires a divalent metal cation cofactor. Newly synthesized cardiolipins undergo remodeling, a process carried out by the enzyme tafazzin. A mutated tafazzin gene disrupts this post-synthetic remodeling and causes Barth syndrome (BTHS), an X-linked human disease (PMID: 16973164). BTHS patients seem to lack acyl specificity and consequently, many potential cardiolipin species can exist (PMID: 16226238).

Reactions and transport:
1. NADH + Dihydroxyacetone phosphate + Hydrogen Ion => NAD + Glycerol 3-phosphate; enzyme: Glycerol-3-phosphate dehydrogenase [NAD(+)], cytoplasmic (GPD1)
2. Isododecanoyl-CoA + Glycerol 3-phosphate => Coenzyme A + LPA(i-12:0/0:0); enzyme: Glycerol-3-phosphate acyltransferase 1, mitochondrial (GPAM)
3. LPA(i-12:0/0:0) + Anteisopentadecanoyl-CoA => Coenzyme A + PA(i-12:0/a-15:0); enzyme: 1-acyl-sn-glycerol-3-phosphate acyltransferase epsilon (AGPAT5)
4. Cytidine triphosphate + PA(i-12:0/a-15:0) => CDP-DG(i-12:0/a-15:0) + Pyrophosphate; enzyme: Phosphatidate cytidylyltransferase 2 (CDS2); EC 2.7.7.41
5. CDP-DG(i-12:0/a-15:0) + Glycerol 3-phosphate => Cytidine monophosphate + PGP(i-12:0/a-15:0); enzyme: CDP-diacylglycerol--glycerol-3-phosphate 3-phosphatidyltransferase, mitochondrial (PGS1); EC 2.7.8.5
6. Water + PGP(i-12:0/a-15:0) => PG(i-12:0/a-15:0) + Phosphate; enzyme: Phosphatidylglycerophosphatase and protein-tyrosine phosphatase 1 (PTPMT1)
7. CDP-DG(i-19:0/a-21:0) + PG(i-12:0/a-15:0) => Cytidine monophosphate + CL(i-12:0/a-15:0/i-19:0/a-21:0); enzyme: Cardiolipin synthase (CRLS1)

Linked pathways:
Glycolysis via Dihydroxyacetone phosphate

Proteins:
Phosphatidate cytidylyltransferase 2 (CDS2, O95674); Cardiolipin synthase (CRLS1, Q9UJA2); CDP-diacylglycerol--glycerol-3-phosphate 3-phosphatidyltransferase, mitochondrial (PGS1, Q32NB8); Glycerol-3-phosphate acyltransferase 1, mitochondrial (GPAM, Q9HCL2); Glycerol-3-phosphate dehydrogenase [NAD(+)], cytoplasmic (GPD1, P21695); Phosphatidylglycerophosphatase and protein-tyrosine phosphatase 1 (PTPMT1, Q8WUK0); 1-acyl-sn-glycerol-3-phosphate acyltransferase epsilon (AGPAT5, Q9NUQ2)

Metabolites:
Anteisopentadecanoyl-CoA; CDP-DG(i-12:0/a-15:0); CDP-DG(i-19:0/a-21:0); CL(i-12:0/a-15:0/i-19:0/a-21:0); Coenzyme A; Cytidine monophosphate; Cytidine triphosphate; Dihydroxyacetone phosphate; Glycerol 3-phosphate; Hydrogen Ion; Isododecanoyl-CoA; LPA(i-12:0/0:0); NAD; NADH; PA(i-12:0/a-15:0); PG(i-12:0/a-15:0); PGP(i-12:0/a-15:0); Phosphate; Pyrophosphate; Water

References:
PMID 16678169, PMID 21173190, PMID 22409430, PMID 18238778, PMID 16460752, PMID 24549054, PMID 7772607, PMID 14702039, PMID 17974005